# Fatty acid metabolism - Candidatus Vallotia laricis
KEGG pathway vla01212
Organism: Candidatus Vallotia laricis (Prokaryotes > Bacteria > Betaproteobacteria > Vallotiella)
Genes are placed on KEGG's reference pathway by orthology. The organism may not use every step.
Class: Pathway map

Fatty acid biosynthesis, elongation (module M00083, complete in this genome):
(1) Acetyl-[acyl-carrier protein] + Malonyl-[acyl-carrier protein] => Acetoacetyl-[acp]. Acetyl-[acyl-carrier protein] + Malonyl-[acyl-carrier protein] <=> Acetoacetyl-[acp] + CO2 + Acyl-carrier protein (R04355, EC 2.3.1.179). Catalysed by 3-oxoacyl-[acyl-carrier-protein] synthase II: fabF (GKR41_00574).
(2) Acetoacetyl-[acp] => (3R)-3-Hydroxybutanoyl-[acyl-carrier protein]. (3R)-3-Hydroxybutanoyl-[acyl-carrier protein] + NADP+ <=> Acetoacetyl-[acp] + NADPH + H+ (R04533, EC 1.1.1.100). Catalysed by 3-oxoacyl-[acyl-carrier protein] reductase: fabG (GKR41_00576).
(3) (3R)-3-Hydroxybutanoyl-[acyl-carrier protein] => But-2-enoyl-[acyl-carrier protein]. (3R)-3-Hydroxybutanoyl-[acyl-carrier protein] <=> But-2-enoyl-[acyl-carrier protein] + H2O (R04428, EC 4.2.1.59). Catalysed by 3-hydroxyacyl-[acyl-carrier-protein] dehydratase: fabZ (GKR41_00422).
(4) But-2-enoyl-[acyl-carrier protein] => Butyryl-[acp]. Butyryl-[acp] + NAD+ <=> But-2-enoyl-[acyl-carrier protein] + NADH + H+ (R04429, EC 1.3.1.9). Catalysed by enoyl-[acyl-carrier protein] reductase I: fabI (GKR41_00502). Alternatively: Butyryl-[acp] + NADP+ <=> But-2-enoyl-[acyl-carrier protein] + NADPH + H+ (R04430, EC 1.3.1.10). Catalysed by enoyl-[acyl-carrier protein] reductase I: fabI.
(5) Butyryl-[acp] + Malonyl-[acyl-carrier protein] => 3-Oxohexanoyl-[acp]. Butyryl-[acp] + Malonyl-[acyl-carrier protein] <=> 3-Oxohexanoyl-[acp] + CO2 + Acyl-carrier protein (R04952, EC 2.3.1.179). Catalysed by 3-oxoacyl-[acyl-carrier-protein] synthase II: fabF.
(6) 3-Oxohexanoyl-[acp] => (3R)-3-Hydroxyhexanoyl-[acyl-carrier protein]. (3R)-3-Hydroxyhexanoyl-[acyl-carrier protein] + NADP+ <=> 3-Oxohexanoyl-[acp] + NADPH + H+ (R04953, EC 1.1.1.100). Catalysed by 3-oxoacyl-[acyl-carrier protein] reductase: fabG.
(7) (3R)-3-Hydroxyhexanoyl-[acyl-carrier protein] => trans-Hex-2-enoyl-[acp]. (3R)-3-Hydroxyhexanoyl-[acyl-carrier protein] <=> trans-Hex-2-enoyl-[acp] + H2O (R04954, EC 4.2.1.59). Catalysed by 3-hydroxyacyl-[acyl-carrier-protein] dehydratase: fabZ.
(8) trans-Hex-2-enoyl-[acp] => Hexanoyl-[acp]. Hexanoyl-[acp] + NAD+ <=> trans-Hex-2-enoyl-[acp] + NADH + H+ (R04955, EC 1.3.1.9). Catalysed by enoyl-[acyl-carrier protein] reductase I: fabI. Alternatively: Hexanoyl-[acp] + NADP+ <=> trans-Hex-2-enoyl-[acp] + NADPH + H+ (R04956, EC 1.3.1.10). Catalysed by enoyl-[acyl-carrier protein] reductase I: fabI.
(9) Hexanoyl-[acp] + Malonyl-[acyl-carrier protein] => 3-Oxooctanoyl-[acp]. Hexanoyl-[acp] + Malonyl-[acyl-carrier protein] <=> 3-Oxooctanoyl-[acp] + CO2 + Acyl-carrier protein (R04957, EC 2.3.1.179). Catalysed by 3-oxoacyl-[acyl-carrier-protein] synthase II: fabF.
(10) 3-Oxooctanoyl-[acp] => (3R)-3-Hydroxyoctanoyl-[acyl-carrier protein]. (3R)-3-Hydroxyoctanoyl-[acyl-carrier protein] + NADP+ <=> 3-Oxooctanoyl-[acp] + NADPH + H+ (R04536, EC 1.1.1.100). Catalysed by 3-oxoacyl-[acyl-carrier protein] reductase: fabG.
(11) (3R)-3-Hydroxyoctanoyl-[acyl-carrier protein] => trans-Oct-2-enoyl-[acp]. (3R)-3-Hydroxyoctanoyl-[acyl-carrier protein] <=> trans-Oct-2-enoyl-[acp] + H2O (R04537, EC 4.2.1.59). Catalysed by 3-hydroxyacyl-[acyl-carrier-protein] dehydratase: fabZ.
(12) trans-Oct-2-enoyl-[acp] => Octanoyl-[acp]. Octanoyl-[acp] + NAD+ <=> trans-Oct-2-enoyl-[acp] + NADH + H+ (R04958, EC 1.3.1.9). Catalysed by enoyl-[acyl-carrier protein] reductase I: fabI. Alternatively: Octanoyl-[acp] + NADP+ <=> trans-Oct-2-enoyl-[acp] + NADPH + H+ (R04959, EC 1.3.1.10). Catalysed by enoyl-[acyl-carrier protein] reductase I: fabI.
(13) Octanoyl-[acp] + Malonyl-[acyl-carrier protein] => 3-Oxodecanoyl-[acp]. Octanoyl-[acp] + Malonyl-[acyl-carrier protein] <=> 3-Oxodecanoyl-[acp] + CO2 + Acyl-carrier protein (R04960, EC 2.3.1.179). Catalysed by 3-oxoacyl-[acyl-carrier-protein] synthase II: fabF.
(14) 3-Oxodecanoyl-[acp] => (3R)-3-Hydroxydecanoyl-[acyl-carrier protein]. (3R)-3-Hydroxydecanoyl-[acyl-carrier protein] + NADP+ <=> 3-Oxodecanoyl-[acp] + NADPH (R04534, EC 1.1.1.100). Catalysed by 3-oxoacyl-[acyl-carrier protein] reductase: fabG.
(15) (3R)-3-Hydroxydecanoyl-[acyl-carrier protein] => trans-Dec-2-enoyl-[acp]. (3R)-3-Hydroxydecanoyl-[acyl-carrier protein] <=> trans-Dec-2-enoyl-[acp] + H2O (R04535, EC 4.2.1.59). Catalysed by 3-hydroxyacyl-[acyl-carrier-protein] dehydratase: fabZ.
(16) trans-Dec-2-enoyl-[acp] => Decanoyl-[acp]. Decanoyl-[acp] + NAD+ <=> trans-Dec-2-enoyl-[acp] + NADH + H+ (R04961, EC 1.3.1.9). Catalysed by enoyl-[acyl-carrier protein] reductase I: fabI. Alternatively: Decanoyl-[acp] + NADP+ <=> trans-Dec-2-enoyl-[acp] + NADPH + H+ (R04962, EC 1.3.1.10). Catalysed by enoyl-[acyl-carrier protein] reductase I: fabI.
(17) Decanoyl-[acp] + Malonyl-[acyl-carrier protein] => 3-Oxododecanoyl-[acp]. Decanoyl-[acp] + Malonyl-[acyl-carrier protein] <=> 3-Oxododecanoyl-[acp] + CO2 + Acyl-carrier protein (R04963, EC 2.3.1.179). Catalysed by 3-oxoacyl-[acyl-carrier-protein] synthase II: fabF.
(18) 3-Oxododecanoyl-[acp] => (3R)-3-Hydroxydodecanoyl-[acyl-carrier protein]. (3R)-3-Hydroxydodecanoyl-[acyl-carrier protein] + NADP+ <=> 3-Oxododecanoyl-[acp] + NADPH + H+ (R04964, EC 1.1.1.100). Catalysed by 3-oxoacyl-[acyl-carrier protein] reductase: fabG.
(19) (3R)-3-Hydroxydodecanoyl-[acyl-carrier protein] => trans-Dodec-2-enoyl-[acp]. (3R)-3-Hydroxydodecanoyl-[acyl-carrier protein] <=> trans-Dodec-2-enoyl-[acp] + H2O (R04965, EC 4.2.1.59). Catalysed by 3-hydroxyacyl-[acyl-carrier-protein] dehydratase: fabZ.
(20) trans-Dodec-2-enoyl-[acp] => Dodecanoyl-[acyl-carrier protein]. Dodecanoyl-[acyl-carrier protein] + NAD+ <=> trans-Dodec-2-enoyl-[acp] + NADH + H+ (R04724, EC 1.3.1.9). Catalysed by enoyl-[acyl-carrier protein] reductase I: fabI. Alternatively: Dodecanoyl-[acyl-carrier protein] + NADP+ <=> trans-Dodec-2-enoyl-[acp] + NADPH + H+ (R04725, EC 1.3.1.10). Catalysed by enoyl-[acyl-carrier protein] reductase I: fabI.
(21) Dodecanoyl-[acyl-carrier protein] + Malonyl-[acyl-carrier protein] => 3-Oxotetradecanoyl-[acp]. Dodecanoyl-[acyl-carrier protein] + Malonyl-[acyl-carrier protein] <=> 3-Oxotetradecanoyl-[acp] + CO2 + Acyl-carrier protein (R04726, EC 2.3.1.179). Catalysed by 3-oxoacyl-[acyl-carrier-protein] synthase II: fabF.
(22) 3-Oxotetradecanoyl-[acp] => (3R)-3-Hydroxytetradecanoyl-[acyl-carrier protein]. (3R)-3-Hydroxytetradecanoyl-[acyl-carrier protein] + NADP+ <=> 3-Oxotetradecanoyl-[acp] + NADPH + H+ (R04566, EC 1.1.1.100). Catalysed by 3-oxoacyl-[acyl-carrier protein] reductase: fabG.
(23) (3R)-3-Hydroxytetradecanoyl-[acyl-carrier protein] => trans-Tetradec-2-enoyl-[acp]. (3R)-3-Hydroxytetradecanoyl-[acyl-carrier protein] <=> trans-Tetradec-2-enoyl-[acp] + H2O (R04568, EC 4.2.1.59). Catalysed by 3-hydroxyacyl-[acyl-carrier-protein] dehydratase: fabZ.
(24) trans-Tetradec-2-enoyl-[acp] => Tetradecanoyl-[acp]. Tetradecanoyl-[acp] + NAD+ <=> trans-Tetradec-2-enoyl-[acp] + NADH + H+ (R04966, EC 1.3.1.9). Catalysed by enoyl-[acyl-carrier protein] reductase I: fabI. Alternatively: Tetradecanoyl-[acp] + NADP+ <=> trans-Tetradec-2-enoyl-[acp] + NADPH + H+ (R04967, EC 1.3.1.10). Catalysed by enoyl-[acyl-carrier protein] reductase I: fabI.
(25) Tetradecanoyl-[acp] + Malonyl-[acyl-carrier protein] => 3-Oxohexadecanoyl-[acp]. Tetradecanoyl-[acp] + Malonyl-[acyl-carrier protein] <=> 3-Oxohexadecanoyl-[acp] + CO2 + Acyl-carrier protein (R04968, EC 2.3.1.179). Catalysed by 3-oxoacyl-[acyl-carrier-protein] synthase II: fabF.
(26) 3-Oxohexadecanoyl-[acp] => (3R)-3-Hydroxypalmitoyl-[acyl-carrier protein]. (3R)-3-Hydroxypalmitoyl-[acyl-carrier protein] + NADP+ <=> 3-Oxohexadecanoyl-[acp] + NADPH + H+ (R04543, EC 1.1.1.100). Catalysed by 3-oxoacyl-[acyl-carrier protein] reductase: fabG.
(27) (3R)-3-Hydroxypalmitoyl-[acyl-carrier protein] => trans-Hexadec-2-enoyl-[acp]. (3R)-3-Hydroxypalmitoyl-[acyl-carrier protein] <=> trans-Hexadec-2-enoyl-[acp] + H2O (R04544, EC 4.2.1.59). Catalysed by 3-hydroxyacyl-[acyl-carrier-protein] dehydratase: fabZ.
(28) trans-Hexadec-2-enoyl-[acp] => Hexadecanoyl-[acp]. Hexadecanoyl-[acp] + NAD+ <=> trans-Hexadec-2-enoyl-[acp] + NADH + H+ (R04969, EC 1.3.1.9). Catalysed by enoyl-[acyl-carrier protein] reductase I: fabI. Alternatively: Hexadecanoyl-[acp] + NADP+ <=> trans-Hexadec-2-enoyl-[acp] + NADPH + H+ (R04970, EC 1.3.1.10). Catalysed by enoyl-[acyl-carrier protein] reductase I: fabI.

Fatty acid biosynthesis, initiation (module M00082, complete in this genome):
(1) Acetyl-CoA => Malonyl-CoA. ATP + Acetyl-CoA + HCO3- <=> ADP + Orthophosphate + Malonyl-CoA (R00742, EC 6.4.1.2). Catalysed by acetyl-CoA carboxylase, biotin carboxylase subunit: accC (GKR41_00165); acetyl-CoA carboxylase carboxyl transferase subunit alpha: accA (GKR41_00375); acetyl-CoA carboxylase carboxyl transferase subunit beta: accD (GKR41_00330); acetyl-CoA carboxylase biotin carboxyl carrier protein: accB (GKR41_00166).
(2) Malonyl-CoA => Malonyl-[acyl-carrier protein]. Malonyl-CoA + Acyl-carrier protein <=> CoA + Malonyl-[acyl-carrier protein] (R01626, EC 2.3.1.39). Catalysed by [acyl-carrier-protein] S-malonyltransferase: fabD (GKR41_00577).
(3) From the substrate of step 1: Acetyl-CoA => Acetyl-[acyl-carrier protein]. Reaction R01624. No gene is listed for this step.
(4) Acetyl-[acyl-carrier protein] + Malonyl-[acyl-carrier protein] => Acetoacetyl-[acp]. Reaction R04355 (fabF), as in step 1 of module M00083.
  Alternative to steps 3-4: Acetyl-CoA + Malonyl-[acyl-carrier protein] => Acetoacetyl-[acp]. Acetyl-CoA + Malonyl-[acyl-carrier protein] <=> Acetoacetyl-[acp] + CoA + CO2 (R10707, EC 2.3.1.180). Catalysed by 3-oxoacyl-[acyl-carrier-protein] synthase III: fabH (GKR41_00578).

Further reactions:
  Hexadecanoyl-[acp] => 3-Oxostearoyl-[acp]. Hexadecanoyl-[acp] + Malonyl-[acyl-carrier protein] <=> 3-Oxostearoyl-[acp] + Acyl-carrier protein + CO2 (R07762, EC 2.3.1.179). Catalysed by 3-oxoacyl-[acyl-carrier-protein] synthase II: fabF.
  3-Oxostearoyl-[acp] => (3R)-3-Hydroxyoctadecanoyl-[acyl-carrier protein]. 3-Oxostearoyl-[acp] + NADPH + H+ <=> (3R)-3-Hydroxyoctadecanoyl-[acyl-carrier protein] + NADP+ (R07763, EC 1.1.1.100). Catalysed by 3-oxoacyl-[acyl-carrier protein] reductase: fabG.
  (3R)-3-Hydroxyoctadecanoyl-[acyl-carrier protein] => (2E)-Octadecenoyl-[acp]. (3R)-3-Hydroxyoctadecanoyl-[acyl-carrier protein] <=> (2E)-Octadecenoyl-[acp] + H2O (R07764, EC 2.3.1.-, 4.2.1.-). Catalysed by 3-hydroxyacyl-[acyl-carrier-protein] dehydratase: fabZ.
  (2E)-Octadecenoyl-[acp] => Octadecanoyl-[acyl-carrier protein]. (2E)-Octadecenoyl-[acp] + NADH + H+ <=> Octadecanoyl-[acyl-carrier protein] + NAD+ (R07765, EC 1.3.1.9). Catalysed by enoyl-[acyl-carrier protein] reductase I: fabI.
  Links Stearoyl-CoA and Oleoyl-CoA. Stearoyl-CoA + 2 Ferrocytochrome b5 + Oxygen + 2 H+ <=> Oleoyl-CoA + 2 Ferricytochrome b5 + 2 H2O (R02222, EC 1.14.19.1). Catalysed by stearoyl-CoA desaturase (Delta-9 desaturase): GKR41_00237.

Modules complete in this genome:
  Fatty acid biosynthesis, initiation (M00082)
  Fatty acid biosynthesis, elongation (M00083)

Related pathways:
  Citrate cycle (TCA cycle)
